ABC transporters - Mycoplasmoides genitalium M6320
KEGG pathway mgx02010
Organism: Mycoplasmoides genitalium M6320 (Prokaryotes > Bacteria > Mycoplasmatota > Mycoplasmoides)
Genes are placed on KEGG's reference pathway by orthology. The organism may not use every step.
Class: Environmental Information Processing > Membrane transport

The ATP-binding cassette (ABC) transporters form one of the largest known protein families, and are widespread in bacteria, archaea, and eukaryotes. They couple ATP hydrolysis to active transport of a wide variety of substrates such as ions, sugars, lipids, sterols, peptides, proteins, and drugs. The structure of a prokaryotic ABC transporter usually consists of three components; typically two integral membrane proteins each having six transmembrane segments, two peripheral proteins that bind and hydrolyze ATP, and a periplasmic (or lipoprotein) substrate-binding protein. Many of the genes for the three components form operons as in fact observed in many bacterial and archaeal genomes. On the other hand, in a typical eukaryotic ABC transporter, the membrane spanning protein and the ATP-binding protein are fused, forming a multi-domain protein with the membrane-spanning domain (MSD) and the nucleotide-binding domain (NBD).

Interactions and regulation (reference wiring, genes placed by orthology)
* Key: -> activation, -| inhibition, => induced expression, =| repressed expression, --- binding, -+- dissociation, ..> indirect effect, -/- lost interaction, ... state change.
* Orthophosphate is linked to the complex of CM1_02480 [pstB] + CM1_02500 [pstS] (relation type not given)
* Orthophosphoric monoester is linked to the complex of CM1_01755 [phnC] + CM1_01760 [phnE] + CM1_01750 [phnD] (relation type not given)
* Spermidine/Putrescine is linked to the complex of CM1_00205 [potA] + CM1_00210 [potB] + CM1_00215 [potC] + CM1_00220 [potD] (relation type not given)
* Maltose/Maltodextrin is linked to CM1_01100 [msmX] (relation type not given)
* Galactose oligosaccharide/Cyclomaltodextrin/Maltodextrin is linked to CM1_01100 [msmX] (relation type not given)
* Melibiose/Raffinose/Isomaltotriose is linked to CM1_01100 [msmX] (relation type not given)
* Mannitol/D-Sorbitol is linked to CM1_01100 [msmX] (relation type not given)
* Sucrose/Maltose/alpha,alpha-Trehalose is linked to CM1_01100 [msmX] (relation type not given)
* Oligopeptide is linked to the complex of CM1_00470 [oppF] + CM1_00465 [oppD] + CM1_00460 [oppC] + CM1_00455 [oppB] (relation type not given)
* Cellobiose is linked to CM1_01100 [msmX] (relation type not given)
* alpha-1,5-L-Arabinobiose/alpha-1,5-L-Arabinotriose/alpha-1,5-L-Arabinotetraose is linked to CM1_01100 [msmX] (relation type not given)
* Chitobiose is linked to CM1_01100 [msmX] (relation type not given)
* D-Glucose/D-Mannose is linked to CM1_01100 [msmX] (relation type not given)
* Adenosine/Inosine/Uridine is linked to the complex of CM1_00195 [bmpA] + CM1_00690 [nupC] + CM1_00680 [nupA] + CM1_00685 [nupB] (relation type not given)
* Biotin is linked to the complex of CM1_01040 [ecfT]/CM1_01830 [ecfT] + cbiO/CM1_01840 [ecfA1] + cbiO/CM1_01835 [ecfA2] (relation type not given)

Genes
* CM1_00220: spermidine/putrescine ABC transporter spermidine/putrescine binding protein [K11069]
* CM1_00215: spermidine/putrescine ABC transporter permease [K11070]
* CM1_00210: spermidine/putrescine ABC transporter permease [K11071]
* CM1_00205: spermidine/putrescine ABC transporter ATP-binding protein [K11072; EC 7.6.2.11]
* CM1_01100: ABC transporter ATP-binding protein [K10112; EC 7.5.2.-]
* CM1_00195: lipoprotein [K07335]
* CM1_00685: ABC transporter permease [K23535]
* CM1_00690: ABC transporter permease [K23536]
* CM1_00680: ABC transporter ATP-binding protein [K23537]
* CM1_02500: phosphate ABC transporter substrate-binding protein [K02040]
* CM1_02480: phosphate ABC transporter ATP-binding protein [K02036; EC 7.3.2.1]
* CM1_01750: alkylphosphonate ABC transporter substrate-binding protein [K02044]
* CM1_01760: alkylphosphonate ABC transporter permease [K02042]
* CM1_01755: phosphonate ABC transporter ATP-binding protein [K02041; EC 7.3.2.2]
* CM1_00455: peptide ABC transporter permease [K15581]
* CM1_00460: peptide ABC transporter permease [K15582]
* CM1_00465: peptide ABC transporter ATP-binding protein [K15583]
* CM1_00470: peptide ABC transporter ATP-binding protein [K10823]
* CM1_01040: metal ABC transporter permease [K16785]
* CM1_01830: metal ABC transporter permease [K16785]
* cbiO (CM1_01030): cobalt transporter ATP-binding subunit [K16786; EC 7.-.-.-]
* CM1_01840: metal ABC transporter ATP-binding protein [K16786; EC 7.-.-.-]
* cbiO (CM1_01035): cobalt transporter ATP-binding subunit [K16787; EC 7.-.-.-]
* CM1_01835: metal ABC transporter ATP-binding protein [K16787; EC 7.-.-.-]
* CM1_00070: ABC transporter ATP-binding protein/permease [K18887]
* CM1_00075: ABC transporter ATP-binding protein/permease [K18888]
